EMBL GEMs Leptotrichia wadei DSM 19758, a genome-scale metabolic model of Leptotrichia wadei DSM 19758: subsystems with one or two reactions
The model file names no subsystems; reactions are grouped by the subsystem or pathway that their identifiers have in BiGG, VMH, KEGG or MetaCyc, so a group may be only a fragment of its pathway.

1. 3  nucleotidase  3  AMP, EC 3.1.3.6
   H2O + 3'-AMP -> Adenosine + Phosphate  (cytosol)
   Genes: nadN
Subsystem: Nucleotides and nucleic acids

1. 6-phospho-beta-galactosidase
   H2O + Lactose-6-phosphate -> D-Glucose + D-Galactose 6-phosphate  (cytosol)
   Genes: FVE73_RS10330
2. Galactose-6-phosphate isomerase
   D-Galactose 6-phosphate <-> D-Tagatose 6-phosphate  (cytosol)
Subsystem: Galactose metabolism

1. Acetoin dehydrogenase
   CoA + NAD+ + R Acetoin -> Acetaldehyde + Acetyl-CoA + H+ + NADH  (cytosol)
   Genes: lpdA and FVE73_RS02120 and FVE73_RS02110 and FVE73_RS02115
Subsystem: Alternate Carbon, Butanediol Metabolism

1. Adenylate kinase (Inorganic triphosphate), EC 2.7.4.3
   AMP + Inorganic triphosphate <-> ADP + Diphosphate  (cytosol)
   Genes: FVE73_RS09655
2. CTP synthase  NH3, EC 6.3.4.2
   ATP + Ammonium + UTP -> ADP + CTP + 2 H+ + Phosphate  (cytosol)
   Genes: pyrG
Subsystem: Nucleotide Metabolism

1. Adenylate kinase (d form)
   DAMP + DATP <-> 2 DADP  (cytosol)
   Genes: FVE73_RS09655
2. Sulfate adenylyltransferase, EC 2.7.7.4
   ATP + H+ + Sulfate -> Adenosine 5'-phosphosulfate + Diphosphate  (cytosol)
   Genes: cysN and cysD
Subsystem: Nucleotides

1. 4 amino 5 hydroxymethyl 2 methylpyrimidine synthetase
   5-amino-1-(5-phospho-D-ribosyl)imidazole + 2 H+ -> 4-Amino-5-hydroxymethyl-2-methylpyrimidine + Glycolaldehyde + Phosphate  (cytosol)
   Genes: thiC
Subsystem: Thiamine metabolism

1. Phosphoribosylaminoimidazole carboxylase, EC 4.1.1.21
   5-amino-1-(5-phospho-D-ribosyl)imidazole + CO2 <-> 5-amino-1-(5-phospho-D-ribosyl)imidazole-4-carboxylate + H+  (cytosol)
   Genes: purE
Subsystem: IMP Biosynthesis

1. Alcohol dehydrogenase  glycerol  NADP, EC 1.1.1.72
   D-Glyceraldehyde + H+ + NADPH -> Glycerol + NADP+  (cytosol)
   Genes: FVE73_RS05595
Subsystem: Glycerolipid metabolism

1. Amylose hydrolysis by alpha-1,4-amylase
   199 H2O + Amylose (n=300 repeat units, alpha-1,4-glc) -> 100 D-Glucose + 100 Maltose  (extracellular space)
   Genes: FVE73_RS05850
Subsystem: Starch metabolism

1. Adenosine 5'-phosphosulfate reductase;, EC 1.8.4.10
   Adenosine 5'-phosphosulfate + Reduced thioredoxin -> AMP + 2 H+ + Sulfite + Oxidized thioredoxin  (cytosol)
Subsystem: Sulfur metabolism

1. L-arginine transport via ABC system, EC 3.6.3.21
   ATP [cytosol] + H2O [cytosol] + L-Arginine [extracellular space] -> ADP [cytosol] + L-Arginine [cytosol] + H+ [cytosol] + Phosphate [cytosol]
   Genes: FVE73_RS06490 and FVE73_RS06480 and FVE73_RS06485
2. L-threonine transport via ABC system
   ATP [cytosol] + H2O [cytosol] + L-Threonine [extracellular space] -> ADP [cytosol] + H+ [cytosol] + Phosphate [cytosol] + L-Threonine [cytosol]
   Genes: FVE73_RS01315 and FVE73_RS01325 and FVE73_RS01335 and FVE73_RS01340 and FVE73_RS01330
Subsystem: ATP-driven transport

1. Arginase, EC 3.5.3.1
   L-Arginine + H2O -> Ornithine + Urea  (cytosol)
   Genes: FVE73_RS07755
Subsystem: Urea cycle/amino group metabolism

1. Betaine-aldehyde dehydrogenase, EC 1.2.1.8
   Betaine aldehyde + H2O + NADP+ -> Glycine betaine + 2 H+ + NADPH  (cytosol)
Subsystem: Alternate Carbon and Nitrogen source, Amines and Polyamines Metabolism

1. R R  butanediol dehydrogenase, EC 1.1.1.4
   NAD+ + R R 2 3 Butanediol <-> H+ + NADH + R Acetoin  (cytosol)
   Genes: FVE73_RS08425
2. HCO3 equilibration reaction, EC 4.2.1.1
   CO2 + H2O <-> H+ + Bicarbonate  (cytosol)
   Genes: none (spontaneous)
Subsystem: Butanoate metabolism

1. Calcium transport via ABC system, EC 3.6.3.8
   ATP [cytosol] + H2O [cytosol] + Calcium [extracellular space] -> ADP [cytosol] + Calcium [cytosol] + H+ [cytosol] + Phosphate [cytosol]
   Genes: FVE73_RS03715
2. Thioredoxin reductase (NADPH), EC 1.8.1.9
   H+ + NADPH + Oxidized thioredoxin -> NADP+ + Reduced thioredoxin  (cytosol)
   Genes: FVE73_RS02900 or trxB or (FVE73_RS09550 and trxB)
Subsystem: Oxidative Phosphorylation

1. Choline dehydrogenase, EC 1.1.1.1
   Choline + NAD+ -> Betaine aldehyde + H+ + NADH  (cytosol)
   Genes: adhE
Subsystem: Other Amino Acid Metabolism

1. GTP cyclohydrolase II
   GTP + 3 H2O -> Formate + 2 H+ + Diphosphate + 2 5 Diamino 6 hydroxy 4 5 phosphoribosylamino pyrimidine  (cytosol)
   Genes: FVE73_RS03370
2. Diaminohydroxyphosphoribosylaminopyrimidine deaminase
   H+ + H2O + 2 5 Diamino 6 hydroxy 4 5 phosphoribosylamino pyrimidine -> 5-Amino-6-(5'-phosphoribosylamino)uracil + Ammonium  (cytosol)
   Genes: WP_039782325.1
Subsystem: Riboflavin metabolism

1. Glycogen hydrolysis by samylases
   1124 H2O + Glycogen (n=1500 repeat units) (glc alpha 1,4/6 glc) -> 750 D-Glucose + 375 Maltose  (extracellular space)
   Genes: FVE73_RS05850
Subsystem: Glycogen Metabolism

1. Glyoxalase I; Ni-dependent, EC 4.4.1.5
   (R)-S-Lactoylglutathione <-> Reduced glutathione + Methylglyoxal  (cytosol)
   Genes: gloA
Subsystem: Calvin cycle/Pentose phosphate pathway

1. Hydroxylamine reductase, EC 1.7.99.1
   2 H+ + NADH + Hydroxylamine -> H2O + NAD+ + Ammonium  (cytosol)
2. NTRARz
   Nitrate + Reduced thioredoxin -> H2O + Nitrite + Oxidized thioredoxin  (cytosol)
   Genes: ahpC
Subsystem: Nitrite metabolism

1. HSDx, EC 1.1.1.3
   L-Homoserine + NAD+ <-> L-Aspartate 4-semialdehyde + H+ + NADH  (cytosol)
   Genes: FVE73_RS04830
Subsystem: Glycine, serine, alanine, and threonine metabolism

1. Isocitrate dehydrogenase (NAD), EC 1.1.1.41
   Isocitrate + NAD+ <-> 2-Oxoglutarate + CO2 + NADH  (cytosol)
   Genes: FVE73_RS06025
Subsystem: Citrate cycle (TCA cycle)

1. Inositol 2-dehydrogenase, EC 1.1.1.18
   Myo-Inositol + NAD+ -> H+ + NADH + 2-Inosose  (cytosol)
   Genes: FVE73_RS05770
2. Pyruvate synthase
   CoA + Pyruvate + Ferredoxin (oxidized form 4:2) -> Acetyl-CoA + CO2 + H+ + Ferredoxin (reduced form 4:2)  (cytosol)
   Genes: FVE73_RS08555
Subsystem: Central Metabolism

1. B-ketoacyl synthetase (n-C14:0), EC 2.3.1.41
   Acetyl-CoA + 17 H+ + 6 Malonyl-CoA + 12 NADPH -> 6 CO2 + 7 CoA + 5 H2O + 12 NADP+ + Tetradecanoate (n-C14:0)  (cytosol)
   Genes: fabF and FVE73_RS02985
Subsystem: Lipids

1. B-ketoacyl synthetase (palmitate, n-C16:0), EC 2.3.1.85
   Acetyl-CoA + 20 H+ + 7 Malonyl-CoA + 14 NADPH -> 7 CO2 + 8 CoA + 6 H2O + Hexadecanoate (n-C16:0) + 14 NADP+  (cytosol)
   Genes: fabF and FVE73_RS02985
Subsystem: Fatty acid elongation

1. Laminarinase (extracellular)
   14 H2O + Laminarin (n=30 repeat units, beta -1,3 glc) -> 15 Laminaribiose  (extracellular space)
   Genes: FVE73_RS10100
Subsystem: Laminarine Metabolism

1. Nicotinate-mononucleotide adenylyltransferase, EC 6.3.5.1
   ATP + Deamino-NAD+ + L-Glutamine + H2O -> AMP + L-Glutamate + H+ + NAD+ + Diphosphate  (cytosol)
   Genes: nadE
2. Purine nucleoside phosphorylase, EC 2.4.2.1
   Phosphate + N Ribosylnicotinamide C11H15N2O5 <-> H+ + Nicotinamide + Alpha-D-Ribose 1-phosphate  (cytosol)
   Genes: deoD
Subsystem: NAD Metabolism

1. Nucleoside-triphosphatase (ATP), EC 3.6.4.9
   ATP + H2O -> ADP + H+ + Phosphate  (cytosol)
   Genes: FVE73_RS05565 or dnaK or ftsH or WP_081617795.1
2. ATP maintenance requirement, EC 3.6.1.15, 3.6.1.3, 3.6.1.5
   ATP + H2O -> ADP + H+ + Phosphate  (cytosol)
   Genes: none (spontaneous)
Subsystem: Biomass and maintenance functions

1. Nitrite Reductase (hydroxylamine forming)
   5 H+ + Nitrite + 2 Ferredoxin (reduced form 4:2) -> H2O + 2 Ferredoxin (oxidized form 4:2) + Hydroxylamine  (cytosol)
   Genes: asrA and asrB and asrC
Subsystem: Nitrate Reduction Pathway

1. Rhamnosyltransferase (LPS O16 antigen biosynthesis)
   DTDP-L-rhamnose + Undecaprenyl diphospho N-acetyl-glucosamine -> DTDP + H+ + Rhamanosyl-N-acetylglucosamyl-undecaprenyl diphosphate  (cytosol)
   Genes: FVE73_RS10105
Subsystem: Arabinogalactan biosynthesis

1. Pyruvate carboxylase, EC 6.4.1.1
   ATP + Bicarbonate + Pyruvate -> ADP + H+ + Oxaloacetate + Phosphate  (cytosol)
   Genes: FVE73_RS00750
2. Pyruvate dehydrogenase (dihydrolipoamide dehydrogenase) reversible, EC 1.8.1.4
   NAD+ + Dihydrolipoamide -> H+ + NADH + Lipoamide  (cytosol)
   Genes: lpdA
Subsystem: TCA cycle

1. Pyruvate dehydrogenase (lipoamide), EC 1.2.4.1
   H+ + Pyruvate + Lipoamide -> CO2 + S-Acetyldihydrolipoamide  (cytosol)
   Genes: lpdA
2. Pyruvate dehydrogenase (dihydrolipoamide) reversible, EC 2.3.1.12
   CoA + S-Acetyldihydrolipoamide <-> Acetyl-CoA + Dihydrolipoamide  (cytosol)
Subsystem: Gluconeogenesis

1. Propionyl-CoA carboxylase, EC 6.4.1.3
   ATP + Bicarbonate + Propanoyl-CoA -> ADP + H+ + (S)-Methylmalonyl-CoA + Phosphate  (cytosol)
Subsystem: Propanoate metabolism

1. Phosphopantothenate-cysteine ligase, EC 6.3.2.5
   D-4'-Phosphopantothenate + CTP + L-Cysteine -> N-((R)-4-Phosphopantothenoyl)-L-cysteine + CDP + H+ + Phosphate  (cytosol)
   Genes: coaBC
Subsystem: Vitamins and Cofactor Biosynthesis

1. Raffinose hydrolyzing enzyme, EC 3.2.1.26
   H2O + Raffinose -> D-Fructose + Melibiose  (cytosol)
   Genes: FVE73_RS04335 or cobU
Subsystem: Raffinose Metabolism

1. Raffinose hydrolase, EC 3.2.1.26
   H2O + Raffinose -> D-Fructose + Melibiose  (periplasm)
   Genes: cobU
Subsystem: Alternate Carbon source

1. D sorbitol dehydrogenase  D fructose producing, EC 1.1.1.15
   NAD+ + D-Sorbitol -> D-Fructose + H+ + NADH  (cytosol)
   Genes: FVE73_RS05345
Subsystem: Fructose and mannose metabolism

1. D sorbitol transport in via proton symport
   H+ [extracellular space] + D-Sorbitol [extracellular space] -> H+ [cytosol] + D-Sorbitol [cytosol]
   Genes: FVE73_RS08980
Subsystem: Secondary transporters

1. Serine-pyruvate aminotransferase, EC 2.6.1.51
   Pyruvate + L-Serine <-> L-Alanine + Hydroxypyruvate  (cytosol)
   Genes: FVE73_RS08795
Subsystem: Alanine, aspartate and glutamate metabolism

1. Succinyl-coA reductase (NADPH), EC 1.2.1.76
   H+ + NADPH + Succinyl-CoA <-> CoA + NADP+ + Succinic semialdehyde  (cytosol)
   Genes: FVE73_RS01375
Subsystem: Oxidoreduction of electron transfer metabolites

1. Sucrose transport in via ABC transport
   ATP [cytosol] + H2O [cytosol] + Sucrose [extracellular space] -> ADP [cytosol] + H+ [cytosol] + Phosphate [cytosol] + Sucrose [cytosol]
Subsystem: SUC transport

1. Sulfite reductase  NADPH2, EC 1.8.1.2
   4 H+ + 3 NADPH + Sulfite -> 3 H2O + Hydrogen sulfide + 3 NADP+  (cytosol)
   Genes: FVE73_RS08570
Subsystem: Phosphate and sulfur

1. Ferredoxin-sulfite reductase, EC 1.8.7.1
   8 H+ + Sulfite + 6 Reduced ferredoxin -> 3 H2O + Hydrogen sulfide + 6 Oxidized ferredoxin  (cytosol)
Subsystem: Sulfur Cysteine and methionine metabolism

1. DTDP-4-dehydrorhamnose reductase, EC 1.1.1.133
   DTDP-L-rhamnose + NADP+ <-> DTDP-4-dehydro-6-deoxy-L-mannose + H+ + NADPH  (cytosol)
   Genes: rfbD
Subsystem: Lipopolysaccharide biosynthesis

1. Hydrogen peroxide reductase (thioredoxin), EC 1.11.1.16
   Hydrogen peroxide + Reduced thioredoxin -> 2 H2O + Oxidized thioredoxin  (cytosol)
   Genes: FVE73_RS09550 and tpx
Subsystem: Cofactor and Prosthetic Group Metabolism

1. Tryptophan transaminase, EC 2.6.1.27
   2-Oxoglutarate + L-Tryptophan <-> L-Glutamate + Indolepyruvate  (cytosol)
   Genes: opp4B
Subsystem: Tryptophan metabolism